One subsystem of blankName (saracardoso/Metabolic_Models), a genome-scale metabolic model of Homo sapiens: 572 reactions and 55 genes (part 4 of 4).

reaction | equation | compartment | EC | gene rule | PMID
formation of AM1AL-cyclosporine in hepatocytes | NADP+ + AM1 (cyclosporine) => H+ + NADPH + AM1AL (cyclosporine) | cytosol | - | - | 8361996, 2568911, 10503812 Closed in the default model.
efflux of AM1AL-cyclosporine into bile | ATP [cytosol] + H2O [cytosol] + AM1AL (cyclosporine) [cytosol] => ADP [cytosol] + H+ [cytosol] + Pi [cytosol] + AM1AL (cyclosporine) [extracellular] | several | - | - | 1788988, 8361996, 8595701, 3276417 Closed in the default model.
efflux of AM1AL (cyclosporine) into portal blood | AM1AL (cyclosporine) [cytosol] => AM1AL (cyclosporine) [extracellular] | several | - | - | 8849485, 1389941, 8361996, 8595701 Closed in the default model.
AM1ALCSitr | AM1AL (cyclosporine) [cytosol] => AM1AL (cyclosporine) [endoplasmic reticulum] | several | - | - | - Closed in the default model.
demethylation of AM1c9 to AM1c4N9 in hepatocytes (alternative mechanism) | H+ + SAH + AM1c9 (cyclosporine) => SAM + AM1c4N9 (cyclosporine) | cytosol | - | - | 8595701, 8361996 Closed in the default model.
efflux of AM1c4N9-cyclosporine into bile | ATP [cytosol] + H2O [cytosol] + AM1c4N9 (cyclosporine) [cytosol] => ADP [cytosol] + H+ [cytosol] + Pi [cytosol] + AM1c4N9 (cyclosporine) [extracellular] | several | - | - | 1788988, 8361996, 8595701, 3276417 Closed in the default model.
oxidation of AM1c to AM1c9 in hepatocytes (alternative mechanism) | H+ + NADPH + O2 + AM1c (cyclosporine) => H2O + NADP+ + AM1c9 (cyclosporine) | endoplasmic reticulum | - | - | 8595701, 8361996 Closed in the default model.
AM1C9CSitr | AM1c9 (cyclosporine) [endoplasmic reticulum] => AM1c9 (cyclosporine) [cytosol] | several | - | - | - Closed in the default model.
efflux of AM1c9-cyclosporine into bile | ATP [cytosol] + H2O [cytosol] + AM1c9 (cyclosporine) [cytosol] => ADP [cytosol] + H+ [cytosol] + Pi [cytosol] + AM1c9 (cyclosporine) [extracellular] | several | - | - | 8361996, 8595701, 3276417, 1788988 Closed in the default model.
efflux of AM1c9-cyclosporine into hepatic vein | AM1c9 (cyclosporine) [cytosol] => AM1c9 (cyclosporine) [extracellular] | several | - | - | 8361996, 8595701, 3276417, 1788988 Closed in the default model.
oxidation of cyclosporine to AM1c in hepatocytes | H+ + NADPH + O2 + cyclosporine => H2O + NADP+ + AM1c (cyclosporine) | endoplasmic reticulum | - | - | 8361996, 2568911, 10503812 Closed in the default model.
glucuronidation of AM1c in hepatocytes | UDP-glucuronate + AM1c (cyclosporine) => H+ + UDP + AM1c-glucuronide (cyclosporine) | endoplasmic reticulum | - | - | 8361996 Closed in the default model.
AM1CCSitr | AM1c (cyclosporine) [endoplasmic reticulum] => AM1c (cyclosporine) [cytosol] | several | - | - | - Closed in the default model.
efflux of AM1c-cyclosporine into bile | ATP [cytosol] + H2O [cytosol] + AM1c (cyclosporine) [cytosol] => ADP [cytosol] + H+ [cytosol] + Pi [cytosol] + AM1c (cyclosporine) [extracellular] | several | - | - | 8361996, 8595701, 3276417, 1788988 Closed in the default model.
efflux of AM1c-cyclosporine into hepatic vein | AM1c (cyclosporine) [cytosol] => AM1c (cyclosporine) [extracellular] | several | - | - | 8361996, 8595701, 3276417, 1788988 Closed in the default model.
oxidation of cyclosporine to AM1 in hepatocytes | H+ + NADPH + O2 + cyclosporine => H2O + NADP+ + AM1 (cyclosporine) | endoplasmic reticulum | 1.14.13.-, 1.14.14.1 | CYP3A5 or CYP3A4 | 8361996, 2568911, 10503812
AM1CSAitr | AM1 (cyclosporine) [endoplasmic reticulum] => AM1 (cyclosporine) [cytosol] | several | - | - | - Closed in the default model.
efflux of AM1 (cyclosporine) into portal blood | AM1 (cyclosporine) [cytosol] => AM1 (cyclosporine) [extracellular] | several | - | - | 8849485, 1389941, 8361996, 8595701 Closed in the default model.
efflux of AM1-cyclosporine into bile | ATP [cytosol] + H2O [cytosol] + AM1 (cyclosporine) [cytosol] => ADP [cytosol] + H+ [cytosol] + Pi [cytosol] + AM1 (cyclosporine) [extracellular] | several | - | - | 8361996, 8595701, 3276417, 1788988 Closed in the default model.
demethylation of AM9 to AM4N9 in hepatocytes | H+ + SAH + AM9 (cyclosporine) => SAM + AM4N9 (cyclosporine) | cytosol | - | - | 8361996, 2568911, 10503812 Closed in the default model.
efflux of AM4N9-cyclosporine into hepatic vein | AM4N9 (cyclosporine) [cytosol] => AM4N9 (cyclosporine) [extracellular] | several | - | - | 8361996, 8595701, 3276417, 1788988 Closed in the default model.
efflux of AM4N9-cyclosporine into bile | ATP [cytosol] + H2O [cytosol] + AM4N9 (cyclosporine) [cytosol] => ADP [cytosol] + H+ [cytosol] + Pi [cytosol] + AM4N9 (cyclosporine) [extracellular] | several | - | - | 8361996, 8595701, 3276417, 1788988 Closed in the default model.
oxidation of AM4N to AM4N9 in hepatocytes | H+ + NADPH + O2 + AM4N (cyclosporine) => H2O + NADP+ + AM4N9 (cyclosporine) | endoplasmic reticulum | - | - | 8361996, 2568911, 10503812 Closed in the default model.
AM4N9CSitr | AM4N9 (cyclosporine) [endoplasmic reticulum] => AM4N9 (cyclosporine) [cytosol] | several | - | - | - Closed in the default model.
demethylation of cyclosporine to AM4N in hepatocytes | H+ + SAH + cyclosporine => SAM + AM4N (cyclosporine) | cytosol | - | - | 8361996, 2568911, 10503812 Closed in the default model.
efflux of AM4N-cyclosporine into bile | ATP [cytosol] + H2O [cytosol] + AM4N (cyclosporine) [cytosol] => ADP [cytosol] + H+ [cytosol] + Pi [cytosol] + AM4N (cyclosporine) [extracellular] | several | - | - | 8361996, 8595701, 3276417, 1788988 Closed in the default model.
efflux of AM4N (cyclosporine) into portal blood | AM4N (cyclosporine) [cytosol] => AM4N (cyclosporine) [extracellular] | several | - | - | 8849485, 1389941, 8361996, 8595701 Closed in the default model.
AM4NCSitr | AM4N (cyclosporine) [cytosol] => AM4N (cyclosporine) [endoplasmic reticulum] | several | - | - | - Closed in the default model.
oxidation of cyclosporine to AM9 in hepatocytes | H+ + NADPH + O2 + cyclosporine => H2O + NADP+ + AM9 (cyclosporine) | endoplasmic reticulum | 1.14.13.-, 1.14.14.1 | CYP3A5 or CYP3A4 | 8361996, 2568911, 10503812
AM9CSAitr | AM9 (cyclosporine) [endoplasmic reticulum] <=> AM9 (cyclosporine) [cytosol] | several | - | - | -
efflux of AM9-cyclosporine into bile | ATP [cytosol] + H2O [cytosol] + AM9 (cyclosporine) [cytosol] => ADP [cytosol] + H+ [cytosol] + Pi [cytosol] + AM9 (cyclosporine) [extracellular] | several | - | - | 8361996, 8595701, 3276417, 1788988 Closed in the default model.
efflux of AM9 (cyclosporine) into portal blood | AM9 (cyclosporine) [cytosol] <=> AM9 (cyclosporine) [extracellular] | several | - | - | 8849485, 1389941, 8361996, 8595701
excretion of carboxy-gliclazide into bile | ATP [cytosol] + H2O [cytosol] + carboxy-gliclazide [cytosol] => ADP [cytosol] + H+ [cytosol] + Pi [cytosol] + carboxy-gliclazide [extracellular] | several | - | - | 1794262 Closed in the default model.
oxidation of methyl-hydroxy-gliclazide to carboxy-gliclazide in hepatocytes | O2 + Methyl-hydroxy-gliclazide => H+ + H2O + carboxy-gliclazide | endoplasmic reticulum | - | - | 18204476, 1794262, 17517049, 8825191, 3984386 Closed in the default model.
CRGLZitr | carboxy-gliclazide [endoplasmic reticulum] => carboxy-gliclazide [cytosol] | several | - | - | - Closed in the default model.
excretion of carboxy-gliclazide into hepatic vein | carboxy-gliclazide [cytosol] => carboxy-gliclazide [extracellular] | several | - | - | 8825191 Closed in the default model.
hydroxylation of cerivastatin-M1 to M24 in hepatocytes | H+ + NADPH + O2 + cerivastatin-M1 => H2O + NADP+ + cerivastatin-M24 | endoplasmic reticulum | 1.14.14.1, 1.14.13.- | CYP2C8 or CYP3A4 | 10976657, 12433802, 9172950, 10976657, 20739906, 9804052, 11129127 Closed in the default model.
CRVSM24itr | cerivastatin-M24 [endoplasmic reticulum] => cerivastatin-M24 [cytosol] | several | - | - | - Closed in the default model.
efflux of cerivastatin-M24 into bile | ATP [cytosol] + H2O [cytosol] + cerivastatin-M24 [cytosol] => ADP [cytosol] + H+ [cytosol] + Pi [cytosol] + cerivastatin-M24 [extracellular] | several | - | ABCG2 | - Closed in the default model.
exit of cerivastatin-M24 into hepatic vein | cerivastatin-M24 [cytosol] => cerivastatin-M24 [extracellular] | several | - | - | 10976657 Closed in the default model.
exit of cerivastatin-M1 into hepatic vein | cerivastatin-M1 [cytosol] => cerivastatin-M1 [extracellular] | several | - | - | 10976657 Closed in the default model.
demethylation of cerivastatin-M23 to M24 in hepatocytes | 2 H+ + NADPH + O2 + SAH + cerivastatin-M23 => H2O2 + NADP+ + SAM + cerivastatin-M24 | endoplasmic reticulum | 1.14.14.1, 1.14.13.- | CYP2C8 or CYP3A4 | 10976657, 12433802, 9172950, 10976657, 20739906, 9804052, 11129127 Closed in the default model.
cerivastatin uptake by hepatocytes by active transport | ATP [cytosol] + H2O [cytosol] + cerivastatin [extracellular] => ADP [cytosol] + H+ [cytosol] + Pi [cytosol] + cerivastatin [cytosol] | several | - | - | 10976657 Closed in the default model.
efflux of cerivastatin by P-gp or BCRP from the enterocytes into lumen | ATP [cytosol] + H2O [cytosol] + cerivastatin [cytosol] => ADP [cytosol] + H+ [cytosol] + Pi [cytosol] + cerivastatin [extracellular] | several | 3.6.3.44 | ABCB1 or ABCG2 | 20103563 Closed in the default model.
cerivastatin uptake by enterocytes | cerivastatin [extracellular] => cerivastatin [cytosol] | several | - | - | 10976657 Closed in the default model.
CRVSitr | cerivastatin [cytosol] => cerivastatin [endoplasmic reticulum] | several | - | - | - Closed in the default model.
demethylation of cerivastatin to M1 in hepatocytes | 2 H+ + NADPH + O2 + SAH + cerivastatin => H2O2 + NADP+ + SAM + cerivastatin-M1 | endoplasmic reticulum | 1.14.14.1, 1.14.13.- | CYP2C8 or CYP3A4 | 12433802, 9172950, 10976657, 20739906, 9804052, 11129127 Closed in the default model.
glucuronidation of cerivastatin-M1 | UDP-glucuronate + cerivastatin-M1 => H+ + UDP + cerivastatin-M1-glucuronide | endoplasmic reticulum | 2.4.1.17 | UGT1A1 or UGT1A3 | 9172950, 11950779, 15801541 Closed in the default model.
beta-glucuronidase of cerivastatin-M1-glucuronide to M1 form | H2O + cerivastatin-M1-glucuronide => glucuronate + cerivastatin-M1 | endoplasmic reticulum | 3.2.1.31 | GUSB | 9172950, 11950779, 15801541 Closed in the default model.
spontaneous conversion of glucuronide to cerivastatin-M22 in hepatocytes | SAM + cerivastatin-M1-glucuronide => glucuronate + H+ + SAH + cerivastatin-M22 | endoplasmic reticulum | - | - | 9172950, 11950779, 15801541 Closed in the default model.
CRVSM22itr | cerivastatin-M22 [endoplasmic reticulum] => cerivastatin-M22 [cytosol] | several | - | - | - Closed in the default model.
de-lactonization of cerivastatin-M22 to cerivastatin-M1 in hepatocytes | H+ + H2O + SAH + cerivastatin-M22 => SAM + cerivastatin-M1 | cytosol | - | - | 9172950, 11950779, 15801541 Closed in the default model.
efflux of cerivastatin-M1 into bile | ATP [cytosol] + H2O [cytosol] + cerivastatin-M1 [cytosol] => ADP [cytosol] + H+ [cytosol] + Pi [cytosol] + cerivastatin-M1 [extracellular] | several | - | ABCG2 | - Closed in the default model.
hydroxylation of cerivastatin to M23 in hepatocytes | H+ + NADPH + O2 + cerivastatin => H2O + NADP+ + cerivastatin-M23 | endoplasmic reticulum | 1.14.14.1 | CYP2C8 | 12433802, 9172950, 10976657, 20739906, 9804052, 11129127 Closed in the default model.
glucuronidation of cerivastatin-M23 | UDP-glucuronate + cerivastatin-M23 => H+ + UDP + cerivastatin-M23-glucuronide | endoplasmic reticulum | 2.4.1.17 | UGT1A1 or UGT1A3 | 9172950, 11950779, 15801541 Closed in the default model.
beta-glucuronidase of cerivastatin-M23-glucuronide to M23 form | H2O + cerivastatin-M23-glucuronide => glucuronate + cerivastatin-M23 | endoplasmic reticulum | 3.2.1.31 | GUSB | 9172950, 11950779, 15801541 Closed in the default model.
spontaneous conversion of glucuronide to cerivastatin-M31 in hepatocytes | SAM + cerivastatin-M23-glucuronide => glucuronate + H+ + SAH + cerivastatin-M31 | endoplasmic reticulum | - | - | 9172950, 11950779, 15801541 Closed in the default model.
cerivastatin uptake by hepatocytes | HCO3- [cytosol] + cerivastatin [extracellular] => HCO3- [extracellular] + cerivastatin [cytosol] | several | - | SLCO1B1 | - Closed in the default model.
uptake of cyclosporine by the enterocytes | cyclosporine [extracellular] <=> cyclosporine [cytosol] | several | - | - | 1540489
efflux of cyclosporine by P-gp from the enterocytes into lumen | ATP [cytosol] + H2O [cytosol] + cyclosporine [cytosol] => ADP [cytosol] + H+ [cytosol] + Pi [cytosol] + cyclosporine [extracellular] | several | 3.6.3.44 | ABCB1 | 20103563 Closed in the default model.
CSAitr | cyclosporine [cytosol] <=> cyclosporine [endoplasmic reticulum] | several | - | - | -
excretion of dehydro-gliclazide into bile | ATP [cytosol] + H2O [cytosol] + dehydro-gliclazide [cytosol] => ADP [cytosol] + H+ [cytosol] + Pi [cytosol] + dehydro-gliclazide [extracellular] | several | - | - | 1794262 Closed in the default model.
dehydrogenation of gliclazide to dehydro-gliclazide in hepatocytes | NADP+ + Gliclazide => H+ + NADPH + dehydro-gliclazide | cytosol | - | - | 8825191 Closed in the default model.
excretion of dehydro-gliclazide into hepatic vein | dehydro-gliclazide [cytosol] => dehydro-gliclazide [extracellular] | several | - | - | 8825191 Closed in the default model.
formation of epoxy derivative of tacrolimus in hepatocytes | 3 H+ + O2 + 3 SAH + Tacrolimus => 3 SAM + 31-O-Desmethyl,19-Hydroxy,37, 39-Epoxy-tacrolimus | endoplasmic reticulum | - | - | 12190331, 7536652, 17965516, 16501005 Closed in the default model.
excretion of gliclazide into bile | ATP [cytosol] + H2O [cytosol] + Gliclazide [cytosol] => ADP [cytosol] + H+ [cytosol] + Pi [cytosol] + Gliclazide [extracellular] | several | - | - | 1794262 Closed in the default model.
uptake of gliclazide into enterocytes | Gliclazide [extracellular] => Gliclazide [cytosol] | several | - | - | 18844675, 1794262 Closed in the default model.
GLZitr | Gliclazide [cytosol] => Gliclazide [endoplasmic reticulum] | several | - | - | - Closed in the default model.
oxidation of gliclazide to methyl-hydroxy-gliclazide in hepatocytes | H+ + NADPH + O2 + Gliclazide => H2O + NADP+ + Methyl-hydroxy-gliclazide | endoplasmic reticulum | 1.14.13.-, 1.14.14.1 | CYP2C18 or CYP2C9 or CYP2C19 | 18204476, 1794262, 17517049, 8825191, 3984386 Closed in the default model.
MHGLZitr | Methyl-hydroxy-gliclazide [endoplasmic reticulum] => Methyl-hydroxy-gliclazide [cytosol] | several | - | - | - Closed in the default model.
excretion of Methyl-hydroxy-gliclazide into bile | ATP [cytosol] + H2O [cytosol] + Methyl-hydroxy-gliclazide [cytosol] => ADP [cytosol] + H+ [cytosol] + Pi [cytosol] + Methyl-hydroxy-gliclazide [extracellular] | several | - | - | 1794262 Closed in the default model.
excretion of Methyl-hydroxy-gliclazide into hepatic vein | Methyl-hydroxy-gliclazide [cytosol] => Methyl-hydroxy-gliclazide [extracellular] | several | - | - | 8825191 Closed in the default model.
oxidation of losartan to active metabolite EXP3174 (M6) in hepatocytes | O2 + Losartan => H+ + H2O + Losartan-E3174/ losartan-M6 | endoplasmic reticulum | 1.14.13.- | CYP2C9 or CYP3A4 | 16029066, 7736913, 1352222, 8529329, 7736926, 11408373 Closed in the default model.
glucuronidation of losartan-M6 to losartan-M4 in hepatocytes | UDP-glucuronate + Losartan-E3174/ losartan-M6 => UDP + Losartan-M4 (glucuronide derivative) | endoplasmic reticulum | - | - | 16029066, 1352222, 18378273 Closed in the default model.
LST4EXPitr | Losartan-E3174/ losartan-M6 [endoplasmic reticulum] => Losartan-E3174/ losartan-M6 [cytosol] | several | - | - | - Closed in the default model.
uptake of Losartan-E3174 into hepatocytes | chloride [cytosol] + Losartan-E3174/ losartan-M6 [extracellular] => chloride [extracellular] + Losartan-E3174/ losartan-M6 [cytosol] | several | - | - | 12024214 Closed in the default model.
efflux of Torasemide-M1 into hepatic vein | chloride [extracellular] + Torasemide-M1 [cytosol] => chloride [cytosol] + Torasemide-M1 [extracellular] | several | - | - | 9474471 Closed in the default model.
uptake of Losartan-N2-glucuronide / Losartan-M7 into hepatocytes | chloride [cytosol] + Losartan-N2-glucuronide / Losartan-M7 [extracellular] => chloride [extracellular] + Losartan-N2-glucuronide / Losartan-M7 [cytosol] | several | - | - | 12024214 Closed in the default model.
efflux of Torasemide-M3 into hepatic vein | chloride [extracellular] + Torasemide-M3 [cytosol] => chloride [cytosol] + Torasemide-M3 [extracellular] | several | - | - | 9474471 Closed in the default model.
uptake of losartan via antiport into enterocytes | chloride [cytosol] + Losartan [extracellular] => chloride [extracellular] + Losartan [cytosol] | several | - | - | 12024214 Closed in the default model.
efflux of Torasemide-M5 into hepatic vein | chloride [extracellular] + Torasemide-M5 [cytosol] => chloride [cytosol] + Torasemide-M5 [extracellular] | several | - | - | 9474471 Closed in the default model.
efflux of Torasemide into hepatic vein | chloride [extracellular] + Torasemide [cytosol] => chloride [cytosol] + Torasemide [extracellular] | several | - | - | 9474471 Closed in the default model.
uptake of torasemide into enterocytes via antiport | HCO3- [cytosol] + Torasemide [extracellular] => HCO3- [extracellular] + Torasemide [cytosol] | several | - | - | - Closed in the default model.
TMDitr | Torasemide [cytosol] => Torasemide [endoplasmic reticulum] | several | - | - | - Closed in the default model.
tolyl methylhydroxylation of torasemide in hepatocytes | H+ + NADPH + O2 + Torasemide => H2O + NADP+ + Torasemide-M1 | endoplasmic reticulum | 1.14.13.- | CYP2C9 | 7891318, 9474471, 15592327, 16969365, 19442083 Closed in the default model.
oxidation of torasemide-M1 to M5 in hepatocytes | O2 + Torasemide-M1 => H+ + H2O + Torasemide-M5 | endoplasmic reticulum | 1.14.13.- | CYP2C9 | 7891318, 9474471, 15592327, 16969365, 19442083 Closed in the default model.
TMDM1itr | Torasemide-M1 [endoplasmic reticulum] => Torasemide-M1 [cytosol] | several | - | - | - Closed in the default model.
hydroxylation of torasemide to torasemide-M3 in hepatocytes | H+ + NADPH + O2 + Torasemide => H2O + NADP+ + Torasemide-M3 | endoplasmic reticulum | - | - | 7891318, 9474471, 15592327, 16969365, 19442083 Closed in the default model.
uptake of torasemide into hepatocytes via OAT1 | AKG [cytosol] + Na+ [extracellular] + Torasemide [extracellular] => AKG [extracellular] + Na+ [cytosol] + Torasemide [cytosol] | several | - | SLC22A6 | 15039295, 16934049, 15592327, 10919840 Closed in the default model.
uptake of torasemide into enterocytes via diffusion | Torasemide [extracellular] => Torasemide [cytosol] | several | - | - | - Closed in the default model.
efflux of losartan by P-gp from the enterocytes into lumen | ATP [cytosol] + H2O [cytosol] + Losartan [cytosol] => ADP [cytosol] + H+ [cytosol] + Pi [cytosol] + Losartan [extracellular] | several | 3.6.3.44 | ABCB1 | 20103563 Closed in the default model.
uptake of losartan via diffusion into enterocytes | Losartan [extracellular] => Losartan [cytosol] | several | - | - | 10725273, 18824524 Closed in the default model.
LSTNitr | Losartan [cytosol] => Losartan [endoplasmic reticulum] | several | - | - | - Closed in the default model.
formation of losartan-N1-glucuronide in hepatocytes | UDP-glucuronate + Losartan => UDP + Losartan-N1-glucuronide | endoplasmic reticulum | 2.4.1.17 | UGT1A10 | 18378273 Closed in the default model.
oxidation of losartan to Losartan-M1 in hepatocytes | H+ + NADPH + O2 + Losartan => H2O + NADP+ + Losartan-M1 | endoplasmic reticulum | 1.14.13.- | CYP2C9 or CYP3A4 | 16029066, 1352222, 18378273 Closed in the default model.
oxidation of losartan to Losartan-M2 in hepatocytes | H+ + NADPH + O2 + Losartan => H2O + NADP+ + Losartan-M2 | endoplasmic reticulum | 1.14.13.- | CYP2C9 or CYP3A4 | 16029066, 1352222, 18378273 Closed in the default model.
oxidation of losartan to Losartan-M5 in hepatocytes | H+ + NADPH + O2 + Losartan => H2O + NADP+ + Losartan-M5 | endoplasmic reticulum | 1.14.13.- | CYP2C9 or CYP3A4 | 16029066, 1352222, 18378273 Closed in the default model.
glucuronidation of losartan to losartan-M7/Losartan-N2-glucuronide in hepatocytes | UDP-glucuronate + Losartan => UDP + Losartan-N2-glucuronide / Losartan-M7 | endoplasmic reticulum | 2.4.1.17 | UGT2B7 or UGT2B17 or UGT1A9 or UGT1A1 or UGT1A8 or UGT1A10 or UGT1A3 or UGT1A7 or UGT1A4 | 16029066, 1352222, 18378273 Closed in the default model.
LSTNM7itr | Losartan-N2-glucuronide / Losartan-M7 [endoplasmic reticulum] => Losartan-N2-glucuronide / Losartan-M7 [cytosol] | several | - | - | - Closed in the default model.
reconversion of open acid form to lactone form of lovastatin | ATP + lovastatin-hydroxyacid form => AMP + PPi + lovastatin lactone form | cytosol | - | - | 11560866, 7905377, 11950779 Closed in the default model.
conversion of pro-durg lovastatin to active hydroxyacid form in hepatocytes | H2O + lovastatin lactone form => H+ + lovastatin-hydroxyacid form | cytosol | 3.1.1.2 | PON3 | 9929499, 15772423, 1929403 Closed in the default model.
efflux of lovastatin acid by P-gp from the enterocytes into lumen | ATP [cytosol] + H2O [cytosol] + lovastatin-hydroxyacid form [cytosol] => ADP [cytosol] + H+ [cytosol] + Pi [cytosol] + lovastatin-hydroxyacid form [extracellular] | several | 3.6.3.44 | ABCB1 | 20103563 Closed in the default model.
LVSTACIDitr | lovastatin-hydroxyacid form [cytosol] => lovastatin-hydroxyacid form [endoplasmic reticulum] | several | - | - | - Closed in the default model.
hydroxylation of lovastatin-hydroxyacid form to 6-beta-hydroxy-lovastatin-acid form | H+ + NADPH + O2 + lovastatin-hydroxyacid form => H2O + NADP+ + 6'-beta-hydroxy-lovastatin-acid form | endoplasmic reticulum | 1.14.13.-, 1.14.14.1 | CYP3A5 or CYP2C8 or CYP3A4 | 15998357 Closed in the default model.
6HLVSTACIDitr | 6'-beta-hydroxy-lovastatin-acid form [endoplasmic reticulum] => 6'-beta-hydroxy-lovastatin-acid form [cytosol] | several | - | - | - Closed in the default model.
hydroxylation of lovastatin-hydroxyacid form to 6-beta-hydroxy-lovastatin-acid form | H+ + NADPH + O2 + lovastatin-hydroxyacid form => 2 H2O + NADP+ + 6'-exomethylene-lovastatin-acid form | endoplasmic reticulum | 1.14.13.-, 1.14.14.1 | CYP3A5 or CYP2C8 or CYP3A4 | 15998357 Closed in the default model.
6MELVACIDitr | 6'-exomethylene-lovastatin-acid form [endoplasmic reticulum] => 6'-exomethylene-lovastatin-acid form [cytosol] | several | - | - | - Closed in the default model.
efflux of lovastatin lactone by P-gp from the enterocytes into lumen | ATP [cytosol] + H2O [cytosol] + lovastatin lactone form [cytosol] => ADP [cytosol] + H+ [cytosol] + Pi [cytosol] + lovastatin lactone form [extracellular] | several | 3.6.3.44 | ABCB1 | 20103563 Closed in the default model.
uptake of lovastatin by enterocytes | lovastatin lactone form [extracellular] => lovastatin lactone form [cytosol] | several | - | - | 16714062 Closed in the default model.
LVSTitr | lovastatin lactone form [cytosol] => lovastatin lactone form [endoplasmic reticulum] | several | - | - | - Closed in the default model.
oxidation of lovastatin to 3-hydroxy-lovastatin in hepatocytes | H+ + NADPH + O2 + lovastatin lactone form => H2O + NADP+ + 3''-hydroxy-lovastatin lactone form | endoplasmic reticulum | 1.14.13.-, 1.14.14.1 | CYP3A5 or CYP2C8 or CYP3A4 | 1929403, 15998357, 11029845 Closed in the default model.
3HLVSTitr | 3''-hydroxy-lovastatin lactone form [endoplasmic reticulum] => 3''-hydroxy-lovastatin lactone form [cytosol] | several | - | - | - Closed in the default model.
oxidation of lovastatin to 6-beta-hydroxy-lovastatin in hepatocytes | H+ + NADPH + O2 + lovastatin lactone form => H2O + NADP+ + 6'-beta-hydroxy-lovastatin lactone form | endoplasmic reticulum | 1.14.13.-, 1.14.14.1 | CYP3A5 or CYP2C8 or CYP3A4 | 1929403, 15998357, 11029845 Closed in the default model.
6HLVSTitr | 6'-beta-hydroxy-lovastatin lactone form [endoplasmic reticulum] => 6'-beta-hydroxy-lovastatin lactone form [cytosol] | several | - | - | - Closed in the default model.
oxidation of lovastatin to 6-exomethylene-lovastatin in hepatocytes | H+ + NADPH + O2 + lovastatin lactone form => 2 H2O + NADP+ + 6'-exomethylene-lovastatin lactone form | endoplasmic reticulum | 1.14.13.-, 1.14.14.1 | CYP3A5 or CYP2C8 or CYP3A4 | 1929403, 15998357, 11029845 Closed in the default model.
6MELVSTitr | 6'-exomethylene-lovastatin lactone form [endoplasmic reticulum] => 6'-exomethylene-lovastatin lactone form [cytosol] | several | - | - | - Closed in the default model.
efflux of midazolam-glucuronide into hepatic vein | Midazolam-glucuronide [cytosol] => Midazolam-glucuronide [extracellular] | several | - | - | 18256203, 7199324 Closed in the default model.
uptake of midazolam by enterocytes | Midazolam [extracellular] <=> Midazolam [cytosol] | several | - | - | 17498391
efflux of midazolam by P-gp from the enterocytes into lumen | ATP [cytosol] + H2O [cytosol] + Midazolam [cytosol] => ADP [cytosol] + H+ [cytosol] + Pi [cytosol] + Midazolam [extracellular] | several | 3.6.3.44 | ABCB1 | 12751631 Closed in the default model.
MDZitr | Midazolam [cytosol] <=> Midazolam [endoplasmic reticulum] | several | - | - | -
MDZGLChr | UDP-glucuronate + Midazolam => UDP + Midazolam-glucuronide | endoplasmic reticulum | - | - | - Closed in the default model.
MDZGLCitr | Midazolam-glucuronide [endoplasmic reticulum] => Midazolam-glucuronide [cytosol] | several | - | - | - Closed in the default model.
efflux of pitavastatin by BCRP from the enterocytes into lumen | ATP [cytosol] + H2O [cytosol] + pitavastatin [cytosol] => ADP [cytosol] + H+ [cytosol] + Pi [cytosol] + pitavastatin [extracellular] | several | - | ABCG2 | - Closed in the default model.
uptake of pitavastatin by enterocytes | HCO3- [cytosol] + pitavastatin [extracellular] => HCO3- [extracellular] + pitavastatin [cytosol] | several | - | SLCO1A2 or SLCO2B1 | - Closed in the default model.
efflux of pitavastatin from enterocytes into portal blood | pitavastatin [cytosol] => pitavastatin [extracellular] | several | - | - | 17721009, 17657716, 17086094 Closed in the default model.
PTVSTitr | pitavastatin [cytosol] => pitavastatin [endoplasmic reticulum] | several | - | - | - Closed in the default model.
glucuronidation of pitavastatin in hepatocytes | 2 UDP-glucuronate + pitavastatin => 2 UDP + pitavastatin-glucuronide | endoplasmic reticulum | 2.4.1.17 | UGT1A6 or UGT2B7 or UGT1A1 or UGT1A3 or UGT1A4 | 12519692, 15801541, 11950779 Closed in the default model.
spontaneous conversion of glucuronide to lactone form of pitavastatin in hepatocytes | pitavastatin-glucuronide => 2 glucuronate + pitavastatin-lactone | endoplasmic reticulum | - | - | 12519692, 15801541, 11950779 Closed in the default model.
hydrolysis of latone to free acid form of pitavastatin in hepatocytes | 2 H2O + pitavastatin-lactone => 2 H+ + pitavastatin | endoplasmic reticulum | 3.1.1.2 | PON3 | 12519692, 15801541, 11950779 Closed in the default model.
oxidation of pitavastatin to pitavastatin-M13 in hepatocytes | H+ + NADPH + 2 O2 + pitavastatin => H2O2 + NADP+ + pitavastatin-M13 | endoplasmic reticulum | 1.14.13.-, 1.14.14.1 | CYP2C9 or CYP2C8 | 12519692, 10077432 Closed in the default model.
PTVSTM13itr | pitavastatin-M13 [endoplasmic reticulum] => pitavastatin-M13 [cytosol] | several | - | - | - Closed in the default model.
PTVSTM13te | pitavastatin-M13 [cytosol] => pitavastatin-M13 [extracellular] | several | - | - | - Closed in the default model.
oxidation of pitavastatin to pitavastatin-M3 in hepatocytes | O2 + pitavastatin => 2 H2O + pitavastatin-M3 | endoplasmic reticulum | 1.14.13.- | CYP3A4 | 12519692, 10077432 Closed in the default model.
PTVSTLACitr | pitavastatin-lactone [endoplasmic reticulum] => pitavastatin-lactone [cytosol] | several | - | - | - Closed in the default model.
exit of pravastatin-lactone into hepatic vein | pitavastatin-lactone [cytosol] => pitavastatin-lactone [extracellular] | several | - | - | 12519692, 22356292 Closed in the default model.
efflux of simvastatin dihydroxy acid form into bile | ATP [cytosol] + H2O [cytosol] + simvastatin dihydroxy acid form [cytosol] => ADP [cytosol] + H+ [cytosol] + Pi [cytosol] + simvastatin dihydroxy acid form [extracellular] | several | - | ABCB1 | - Closed in the default model.
beta-glucuronidation of simvastatin-acyl-glucuronide to simvastatin dihydroxy acid form | H2O + simvastatin-acyl-glucuronide => glucuronate + H+ + simvastatin dihydroxy acid form | endoplasmic reticulum | 3.2.1.31 | GUSB | 11950779 Closed in the default model.
glucuronidation of the open acid form of simvastatin | UDP-glucuronate + simvastatin dihydroxy acid form => UDP + simvastatin-acyl-glucuronide | endoplasmic reticulum | 2.4.1.17 | UGT1A1 or UGT1A3 | 11950779 Closed in the default model.
spontaneous conversion of glucuronide to lactone form of simvastatin | simvastatin-acyl-glucuronide => glucuronate + simvastatin lactone form | endoplasmic reticulum | - | - | 11950779 Closed in the default model.
efflux of simvastatin dihydroxy acid form into hepatic vein | simvastatin dihydroxy acid form [cytosol] => simvastatin dihydroxy acid form [extracellular] | several | - | - | 1971563 Closed in the default model.
efflux of simvastatin by P-gp from the enterocytes into lumen | ATP [cytosol] + H2O [cytosol] + simvastatin lactone form [cytosol] => ADP [cytosol] + H+ [cytosol] + Pi [cytosol] + simvastatin lactone form [extracellular] | several | 3.6.3.44 | ABCB1 | 15616150 Closed in the default model.
uptake of simvastatin by enterocytes | simvastatin lactone form [extracellular] => simvastatin lactone form [cytosol] | several | - | - | 16714062 Closed in the default model.
conversion of simvastatin pro-drug to active form | H2O + simvastatin lactone form => H+ + simvastatin dihydroxy acid form | cytosol | 3.1.1.2 | PON3 | 1976071, 9321523, 1971563, 11950779 Closed in the default model.
conversion of open acid form to lactone form of simvastatin | ATP + simvastatin dihydroxy acid form => AMP + PPi + simvastatin lactone form | cytosol | - | - | 11950779 Closed in the default model.
SMVitr | simvastatin lactone form [cytosol] => simvastatin lactone form [endoplasmic reticulum] | several | - | - | - Closed in the default model.
SMVACIDitr | simvastatin dihydroxy acid form [cytosol] => simvastatin dihydroxy acid form [endoplasmic reticulum] | several | - | - | - Closed in the default model.
uptake of simvastatin by hepatocytes | HCO3- [cytosol] + simvastatin lactone form [extracellular] => HCO3- [extracellular] + simvastatin lactone form [cytosol] | several | - | SLCO1B1 | 21245207, 19785645, 21942630 Closed in the default model.
uptake of tacrolimus by enterocytes | Tacrolimus [extracellular] <=> Tacrolimus [cytosol] | several | - | - | 12676880
efflux of tacrolimus into intestinal lumen by P-gp | ATP [cytosol] + H2O [cytosol] + Tacrolimus [cytosol] => ADP [cytosol] + H+ [cytosol] + Pi [cytosol] + Tacrolimus [extracellular] | several | - | ABCB1 | - Closed in the default model.
TACRitr | Tacrolimus [cytosol] <=> Tacrolimus [endoplasmic reticulum] | several | - | - | -

Subsystem: Drug metabolism